One subsystem of 2015_07_28_model (marichards/methanococcus), a genome-scale metabolic model of an organism or community that the file does not name: 9 reactions and 8 genes.

reaction | equation | compartment | EC | gene rule | PMID
N2-Acetyl-L-ornithine:2-oxoglutarate aminotransferase | 2-Oxoglutarate + N-Acetylornithine <-> L-Glutamate + 2-Acetamido-5-oxopentanoate | cytosol | 2.6.1.11 | mmp1101 | -
Acetyl-CoA:L-glutamate N-acetyltransferase | Acetyl-CoA + L-Glutamate -> H + CoA + N-Acetyl-L-glutamate | cytosol | 2.3.1.1 | mmp0897 | -
N2-Acetyl-L-ornithine:L-glutamate N-acetyltransferase | L-Glutamate + N-Acetylornithine <-> N-Acetyl-L-glutamate + Ornithine | cytosol | 2.3.1.35 | mmp0897 | -
ATP:N-acetyl-L-glutamate 5-phosphotransferase | H + ATP + N-Acetyl-L-glutamate <-> ADP + n-acetylglutamyl-phosphate | cytosol | 2.7.2.8 | mmp0063 | -
N-Acetyl-L-glutamate-5-semialdehyde:NADP+ 5-oxidoreductase | NADPH + n-acetylglutamyl-phosphate -> NADP + Phosphate + 2-Acetamido-5-oxopentanoate | cytosol | 1.2.1.38 | mmp0116 | -
Carbamoyl-phosphate:L-ornithine carbamoyltransferase | Carbamoylphosphate + Ornithine -> 2 H + Phosphate + Citrulline | cytosol | 2.1.3.3 | mmp0553 | -
L-Citrulline:L-aspartate ligase (AMP-forming) | ATP + L-Aspartate + Citrulline <-> L-Argininosuccinate + PPi + AMP | cytosol | 6.3.4.5 | mmp0073 | -
N-(L-Argininosuccinate) arginie-lyase | L-Argininosuccinate <-> Fumarate + L-Arginine | cytosol | 4.3.2.1 | mmp0013 | -
N2-Acetyl-L-ornithine amidohydrolase | H2O + N-Acetylornithine <-> Acetate + Ornithine | cytosol | 3.5.1.14, 3.5.1.16 | mmp1398 | -

Subsystem: Arginine Biosynthesis